Vitamin B6 metabolism in Lentilactobacillus parabuchneri
Subsystem of Lactobacillus parabuchneri strain FAM21823 (Tjmoutinho/Lactobacillus), a genome-scale metabolic model of Lentilactobacillus parabuchneri. It holds 7 reactions and 6 genes.
The model file names no subsystems; reactions are grouped by the subsystem or pathway that their identifiers have in BiGG, VMH, KEGG or MetaCyc, so a group may be only a fragment of its pathway.

- H2O + NAD + D-Erythrose4-phosphate => NADH + 2 H+ + 4-Phosphoerythronate in the cytosol. D-erythrose 4-phosphate:NAD+ oxidoreductase (EC 1.2.1.72), encoded by 152331_._17_._peg_._1330 or 152331_._17_._peg_._2037.
- ATP + Pyridoxal <=> ADP + Pyridoxal phosphate + H+ in the cytosol. ATP:pyridoxal 5'-phosphotransferase (EC 2.7.1.35), encoded by 152331_._17_._peg_._1105 or 152331_._17_._peg_._1943.
- H2O + 4-(Phosphonooxy)-threonine => Phosphate + 4-Hydroxy-L-threonine in the cytosol. O-Phospho-4-hydroxy-L-threonine phospho-lyase (adding water) (EC 4.2.3.1), encoded by 152331_._17_._peg_._1106.
- ATP + Pyridoxol <=> ADP + H+ + Pyridoxine phosphate in the cytosol. ATP:pyridoxine 5'-phosphotransferase (EC 2.7.1.-, 2.7.1.35), encoded by 152331_._17_._peg_._1105 or 152331_._17_._peg_._1943.
- ATP + PM <=> ADP + H+ + Pyridoxamine phosphate in the cytosol. ATP:pyridoxal 5'-phosphotransferase (EC 2.7.1.35), encoded by 152331_._17_._peg_._1105 or 152331_._17_._peg_._1943.
- 2-Oxoglutarate + 4-(Phosphonooxy)-threonine <=> L-Glutamate + 2-Oxo-3-hydroxy-4-phosphobutanoate in the cytosol. O-Phospho-4-hydroxy-L-threonine:2-oxoglutarate aminotransferase (EC 2.6.1.52), encoded by 152331_._17_._peg_._728.
- L-Glutamine + Glyceraldehyde3-phosphate + D-Ribulose5-phosphate => 3 H2O + Phosphate + Pyridoxal phosphate + L-Glutamate + H+ in the cytosol. Pyridoxal 5-phosphate synthase, no gene assigned.

Genes: 152331_._17_._peg_._1330, 152331_._17_._peg_._2037, 152331_._17_._peg_._1105, 152331_._17_._peg_._1943, 152331_._17_._peg_._1106, 152331_._17_._peg_._728